Pathway: Microbial metabolism in diverse environments - Bacillus sp. LM 4-2 (part 1 of 2)
KEGG pathway balm01120
Organism: Bacillus sp. LM 4-2 (Prokaryotes > Bacteria > Bacilli > Bacillus)
Genes are placed on KEGG's reference pathway by orthology. The organism may not use every step.
Class: Pathway map

[Pentose phosphate pathway (Pentose phosphate cycle) (module M00004, complete in this genome)]
1) beta-D-Glucose 6-phosphate <=> D-Glucono-1,5-lactone 6-phosphate. beta-D-Glucose 6-phosphate + NADP+ <=> D-Glucono-1,5-lactone 6-phosphate + NADPH + H+ (R02736, EC 1.1.1.363, 1.1.1.49). Catalysed by glucose-6-phosphate 1-dehydrogenase: BsLM_2338. Alternatively: beta-D-Glucose 6-phosphate + NAD+ <=> D-Glucono-1,5-lactone 6-phosphate + NADH + H+ (R10907, EC 1.1.1.363). Catalysed by glucose-6-phosphate 1-dehydrogenase: BsLM_2338.
2) D-Glucono-1,5-lactone 6-phosphate <=> 6-Phospho-D-gluconate. D-Glucono-1,5-lactone 6-phosphate + H2O <=> 6-Phospho-D-gluconate (R02035, EC 3.1.1.31). Catalysed by 6-phosphogluconolactonase: BsLM_1375.
3) 6-Phospho-D-gluconate <=> D-Ribulose 5-phosphate. 6-Phospho-D-gluconate + NADP+ <=> D-Ribulose 5-phosphate + CO2 + NADPH + H+ (R01528, EC 1.1.1.44). Catalysed by 6-phosphogluconate dehydrogenase: BsLM_2339, BsLM_2533, BsLM_4053. Alternatively: 6-Phospho-D-gluconate + NAD+ <=> D-Ribulose 5-phosphate + CO2 + NADH + H+ (R10221, EC 1.1.1.343). Catalysed by 6-phosphogluconate dehydrogenase: BsLM_2339, BsLM_2533, BsLM_4053.
4) D-Ribulose 5-phosphate <=> D-Xylulose 5-phosphate (R01529, EC 5.1.3.1). Catalysed by ribulose-phosphate 3-epimerase: BsLM_1677.
5) From the product of step 3: D-Ribulose 5-phosphate <=> D-Ribose 5-phosphate. D-Ribose 5-phosphate <=> D-Ribulose 5-phosphate (R01056, EC 5.3.1.6). Catalysed by ribose 5-phosphate isomerase B: BsLM_3719.
6) D-Ribose 5-phosphate + D-Xylulose 5-phosphate <=> Sedoheptulose 7-phosphate + D-Glyceraldehyde 3-phosphate. Sedoheptulose 7-phosphate + D-Glyceraldehyde 3-phosphate <=> D-Ribose 5-phosphate + D-Xylulose 5-phosphate (R01641, EC 2.2.1.1). Catalysed by transketolase: BsLM_1896.
7) Sedoheptulose 7-phosphate + D-Glyceraldehyde 3-phosphate <=> D-Erythrose 4-phosphate + D-Fructose 6-phosphate (R08575, EC 2.2.1.2). Catalysed by transaldolase: BsLM_3739.
8) D-Erythrose 4-phosphate + D-Xylulose 5-phosphate <=> D-Fructose 6-phosphate + D-Glyceraldehyde 3-phosphate. D-Fructose 6-phosphate + D-Glyceraldehyde 3-phosphate <=> D-Erythrose 4-phosphate + D-Xylulose 5-phosphate (R01067, EC 2.2.1.1). Catalysed by transketolase: BsLM_1896.
9) D-Fructose 6-phosphate <=> alpha-D-Glucose 6-phosphate. alpha-D-Glucose 6-phosphate <=> D-Fructose 6-phosphate (R13199, EC 5.3.1.9). Catalysed by glucose-6-phosphate isomerase: BsLM_3129.
10) alpha-D-Glucose 6-phosphate <=> beta-D-Glucose 6-phosphate (R02739, EC 5.3.1.9). Catalysed by glucose-6-phosphate isomerase: BsLM_3129.

[Galacturonate degradation, bacteria, galacturonate => pyruvate + glyceraldehyde-3P (module M00631, complete in this genome)]
1) D-Galacturonate <=> D-Tagaturonate (R01983, EC 5.3.1.12). Catalysed by glucuronate isomerase: BsLM_1296.
2) D-Tagaturonate <=> D-Altronate. D-Altronate + NAD+ <=> D-Tagaturonate + NADH + H+ (R02555, EC 1.1.1.58). Catalysed by tagaturonate reductase: BsLM_1304.
3) D-Altronate <=> 2-Dehydro-3-deoxy-D-gluconate. D-Altronate <=> 2-Dehydro-3-deoxy-D-gluconate + H2O (R01540, EC 4.2.1.7). Catalysed by altronate hydrolase: BsLM_1305.
4) 2-Dehydro-3-deoxy-D-gluconate <=> 2-Dehydro-3-deoxy-6-phospho-D-gluconate. ATP + 2-Dehydro-3-deoxy-D-gluconate <=> ADP + 2-Dehydro-3-deoxy-6-phospho-D-gluconate (R01541, EC 2.7.1.45). Catalysed by 2-dehydro-3-deoxygluconokinase: BsLM_2154.
5) 2-Dehydro-3-deoxy-6-phospho-D-gluconate <=> Pyruvate + D-Glyceraldehyde 3-phosphate. 2-Dehydro-3-deoxy-6-phospho-D-gluconate <=> D-Glyceraldehyde 3-phosphate + Pyruvate (R05605, EC 4.1.2.14). Catalysed by 2-dehydro-3-deoxyphosphogluconate aldolase / (4S)-4-hydroxy-2-oxoglutarate aldolase: BsLM_2153.

[Methylcitrate cycle (module M00982, complete in this genome)]
1) Oxaloacetate + Propanoyl-CoA <=> 2-Methylcitrate. 2-Methylcitrate + CoA <=> Propanoyl-CoA + Oxaloacetate + H2O (R00931, EC 2.3.3.5). Catalysed by 2-methylcitrate synthase: BsLM_2894.
2) 2-Methylcitrate <=> 2-Methyl-trans-aconitate. Reaction R11263. No gene is listed for this step.
3) 2-Methyl-trans-aconitate <=> (Z)-But-2-ene-1,2,3-tricarboxylate. Reaction R11264. No gene is listed for this step.
Alternative to steps 2-3: 2-Methylcitrate <=> (Z)-But-2-ene-1,2,3-tricarboxylate. 2-Methylcitrate <=> (Z)-But-2-ene-1,2,3-tricarboxylate + H2O (R04424, EC 4.2.1.79). Catalysed by 2-methylcitrate dehydratase: BsLM_2367.
4) (Z)-But-2-ene-1,2,3-tricarboxylate <=> (2S,3R)-3-Hydroxybutane-1,2,3-tricarboxylate. (2S,3R)-3-Hydroxybutane-1,2,3-tricarboxylate <=> (Z)-But-2-ene-1,2,3-tricarboxylate + H2O (R04425, EC 4.2.1.99). Catalysed by aconitate hydratase A / 2-methylisocitrate dehydratase: BsLM_1907.
5) (2S,3R)-3-Hydroxybutane-1,2,3-tricarboxylate <=> Succinate. (2S,3R)-3-Hydroxybutane-1,2,3-tricarboxylate <=> Pyruvate + Succinate (R00409, EC 4.1.3.30). Catalysed by methylisocitrate lyase: BsLM_2366.
6) Succinate <=> Fumarate. Quinone + Succinate <=> Hydroquinone + Fumarate (R02164, EC 1.3.5.1). Catalysed by succinate dehydrogenase flavoprotein subunit: BsLM_2823; succinate dehydrogenase iron-sulfur subunit: BsLM_2822; succinate dehydrogenase cytochrome b subunit: BsLM_2824.
7) Fumarate <=> (S)-Malate. (S)-Malate <=> Fumarate + H2O (R01082, EC 4.2.1.2). Catalysed by fumarate hydratase, class II: BsLM_3306.
8) (S)-Malate <=> Oxaloacetate. (S)-Malate + NAD+ <=> Oxaloacetate + NADH + H+ (R00342, EC 1.1.1.37). Catalysed by malate dehydrogenase: BsLM_2892.

[Formaldehyde assimilation, ribulose monophosphate pathway (module M00345, complete in this genome)]
1) D-Ribulose 5-phosphate + Formaldehyde <=> D-arabino-Hex-3-ulose 6-phosphate (R05338, EC 4.1.2.43). Catalysed by 3-hexulose-6-phosphate synthase: BsLM_0362.
2) D-arabino-Hex-3-ulose 6-phosphate <=> D-Fructose 6-phosphate (R05339, EC 5.3.1.27). Catalysed by 6-phospho-3-hexuloisomerase: BsLM_0361.
3) D-Fructose 6-phosphate <=> D-Fructose 1,6-bisphosphate. ATP + D-Fructose 6-phosphate <=> ADP + D-Fructose 1,6-bisphosphate (R00756, EC 2.7.1.11). Catalysed by 6-phosphofructokinase 1: BsLM_2899.
4) D-Fructose 1,6-bisphosphate <=> D-Glyceraldehyde 3-phosphate. D-Fructose 1,6-bisphosphate <=> Glycerone phosphate + D-Glyceraldehyde 3-phosphate (R01068, EC 4.1.2.13). Catalysed by fructose-bisphosphate aldolase, class II: BsLM_3740.

[Assimilatory sulfate reduction, sulfate => H2S (module M00176, complete in this genome)]
1) Sulfate <=> Adenylyl sulfate. ATP + Sulfate <=> Diphosphate + Adenylyl sulfate (R00529, EC 2.7.7.4). Catalysed by sulfate adenylyltransferase: BsLM_1137, BsLM_1657.
2) Adenylyl sulfate <=> 3'-Phosphoadenylyl sulfate. ATP + Adenylyl sulfate <=> ADP + 3'-Phosphoadenylyl sulfate (R00509, EC 2.7.1.25). Catalysed by adenylylsulfate kinase: BsLM_1136, BsLM_1658.
3) 3'-Phosphoadenylyl sulfate <=> Sulfite. Thioredoxin + 3'-Phosphoadenylyl sulfate <=> Thioredoxin disulfide + Sulfite + Adenosine 3',5'-bisphosphate (R02021, EC 1.8.4.8). Catalysed by phosphoadenosine phosphosulfate reductase: BsLM_1138, BsLM_1655.
4) Sulfite <=> Hydrogen sulfide. Hydrogen sulfide + 3 NADP+ + 3 H2O <=> Sulfite + 3 NADPH + 3 H+ (R00858, EC 1.8.1.2). Catalysed by sulfite reductase (NADPH) flavoprotein alpha-component: BsLM_3353; sulfite reductase (NADPH) hemoprotein beta-component: BsLM_3352.

[Assimilatory nitrate reduction, nitrate => ammonia (module M00531, complete in this genome)]
1) Nitrate <=> Nitrite. Nitrite + Acceptor + H2O <=> Nitrate + Reduced acceptor (R00798, EC 1.7.99.-). Catalysed by nitrate reductase / nitrite oxidoreductase, alpha subunit: BsLM_3756; nitrate reductase / nitrite oxidoreductase, beta subunit: BsLM_3755; assimilatory nitrate reductase catalytic subunit: BsLM_0344; nitrate reductase gamma subunit: BsLM_3753.
2) Nitrite <=> Ammonia. Ammonia + 3 NAD+ + 2 H2O <=> Nitrite + 3 NADH + 3 H+ (R00787, EC 1.7.1.4). Catalysed by nitrite reductase [NAD(P)H] small subunit: BsLM_0342; nitrite reductase [NAD(P)H] large subunit: BsLM_0343, BsLM_0345. Alternatively: Ammonia + 3 NADP+ + 2 H2O <=> Nitrite + 3 NADPH + 3 H+ (R00789, EC 1.7.1.4). Catalysed by nitrite reductase [NAD(P)H] small subunit: BsLM_0342; nitrite reductase [NAD(P)H] large subunit: BsLM_0343, BsLM_0345.

[Phosphate acetyltransferase-acetate kinase pathway, acetyl-CoA => acetate (module M00579, complete in this genome)]
1) Acetyl-CoA <=> Acetyl phosphate. Acetyl-CoA + Orthophosphate <=> CoA + Acetyl phosphate (R00230, EC 2.3.1.8). Catalysed by phosphate acetyltransferase: BsLM_3796.
2) Acetyl phosphate <=> Acetate. ATP + Acetate <=> ADP + Acetyl phosphate (R00315, EC 2.7.2.1). Catalysed by acetate kinase: BsLM_2930.

[Reductive pentose phosphate cycle (Calvin cycle) (module M00165, partly present)]
1) CO2 + D-Ribulose 1,5-bisphosphate <=> 3-Phospho-D-glycerate. Reaction R00024. No gene is listed for this step.
2) 3-Phospho-D-glycerate <=> 3-Phospho-D-glyceroyl phosphate. ATP + 3-Phospho-D-glycerate <=> ADP + 3-Phospho-D-glyceroyl phosphate (R01512, EC 2.7.2.3). Catalysed by phosphoglycerate kinase: BsLM_3398.
3) 3-Phospho-D-glyceroyl phosphate <=> D-Glyceraldehyde 3-phosphate. D-Glyceraldehyde 3-phosphate + Orthophosphate + NAD+ <=> 3-Phospho-D-glyceroyl phosphate + NADH + H+ (R01061, EC 1.2.1.12, 1.2.1.59). Catalysed by glyceraldehyde 3-phosphate dehydrogenase (phosphorylating): BsLM_3399; glyceraldehyde-3-phosphate dehydrogenase (NAD(P)+) (phosphorylating): BsLM_2881. Alternatively: D-Glyceraldehyde 3-phosphate + Orthophosphate + NADP+ <=> 3-Phospho-D-glyceroyl phosphate + NADPH + H+ (R01063, EC 1.2.1.59). Catalysed by glyceraldehyde-3-phosphate dehydrogenase (NAD(P)+) (phosphorylating): BsLM_2881.
4) D-Glyceraldehyde 3-phosphate <=> Glycerone phosphate (R01015, EC 5.3.1.1). Catalysed by triosephosphate isomerase (TIM): BsLM_3397.
5) D-Glyceraldehyde 3-phosphate + Glycerone phosphate <=> D-Fructose 1,6-bisphosphate. Reaction R01068 (BsLM_3740), as in step 4 of module M00345.
6) D-Fructose 1,6-bisphosphate <=> D-Fructose 6-phosphate. D-Fructose 1,6-bisphosphate + H2O <=> D-Fructose 6-phosphate + Orthophosphate (R00762, EC 3.1.3.11). Catalysed by fructose-1,6-bisphosphatase II: BsLM_3737; fructose-1,6-bisphosphatase III: BsLM_4061.
7) D-Fructose 6-phosphate + D-Glyceraldehyde 3-phosphate <=> D-Erythrose 4-phosphate + D-Xylulose 5-phosphate. Reaction R01067 (BsLM_1896), as in step 8 of module M00004.
8) D-Erythrose 4-phosphate + Glycerone phosphate <=> Sedoheptulose 1,7-bisphosphate. Sedoheptulose 1,7-bisphosphate <=> Glycerone phosphate + D-Erythrose 4-phosphate (R01829, EC 4.1.2.13). Catalysed by fructose-bisphosphate aldolase, class II: BsLM_3740.
9) From the product of step 7: D-Erythrose 4-phosphate + D-Fructose 6-phosphate <=> Sedoheptulose 7-phosphate + D-Glyceraldehyde 3-phosphate. Reaction R08575 (BsLM_3739), as in step 7 of module M00004.
10) From the product of step 8: Sedoheptulose 1,7-bisphosphate <=> Sedoheptulose 7-phosphate. Reaction R01845. No gene is listed for this step.
11) Sedoheptulose 7-phosphate + D-Glyceraldehyde 3-phosphate <=> D-Ribose 5-phosphate + D-Xylulose 5-phosphate. Reaction R01641 (BsLM_1896), as in step 6 of module M00004.
12) D-Ribose 5-phosphate <=> D-Ribulose 5-phosphate. Reaction R01056 (BsLM_3719), as in step 5 of module M00004.
13) From the product of step 11: D-Xylulose 5-phosphate <=> D-Ribulose 5-phosphate. Reaction R01529 (BsLM_1677), as in step 4 of module M00004.
14) D-Ribulose 5-phosphate <=> D-Ribulose 1,5-bisphosphate. Reaction R01523. No gene is listed for this step.

[Reductive citrate cycle (Arnon-Buchanan cycle) (module M00173, partly present)]
1) Acetyl-CoA <=> Pyruvate. Reaction R01196 or R10866. No gene is listed for this step.
2) Pyruvate <=> Phosphoenolpyruvate. Reaction R00199 or R00206. No gene is listed for this step.
3) Phosphoenolpyruvate <=> Oxaloacetate. Reaction R00345. No gene is listed for this step.
Alternative to steps 2-3: Pyruvate <=> Oxaloacetate. ATP + Pyruvate + HCO3- <=> ADP + Orthophosphate + Oxaloacetate (R00344, EC 6.4.1.1). Catalysed by pyruvate carboxylase: BsLM_1582.
4) Oxaloacetate <=> (S)-Malate. Reaction R00342 (BsLM_2892), as in step 8 of module M00982.
5) (S)-Malate <=> Fumarate. Reaction R01082 (BsLM_3306), as in step 7 of module M00982.
6) Fumarate <=> Succinate. Reaction R02164 (BsLM_2823, BsLM_2822, BsLM_2824), as in step 6 of module M00982.
7) Succinate <=> Succinyl-CoA. ATP + Succinate + CoA <=> ADP + Orthophosphate + Succinyl-CoA (R00405, EC 6.2.1.5). Catalysed by succinyl-CoA synthetase alpha subunit: BsLM_1707; succinyl-CoA synthetase beta subunit: BsLM_1706.
8) Succinyl-CoA <=> 2-Oxoglutarate. Reaction R01197. No gene is listed for this step.
9) 2-Oxoglutarate <=> Isocitrate. Isocitrate + NADP+ <=> 2-Oxoglutarate + CO2 + NADPH + H+ (R00267, EC 1.1.1.42). Catalysed by isocitrate dehydrogenase: BsLM_2893.
10) Isocitrate <=> cis-Aconitate. Isocitrate <=> cis-Aconitate + H2O (R01900, EC 4.2.1.3). Catalysed by aconitate hydratase: BsLM_1907.
11) cis-Aconitate <=> Citrate. Citrate <=> cis-Aconitate + H2O (R01325, EC 4.2.1.3). Catalysed by aconitate hydratase: BsLM_1907.
12) Citrate <=> (3S)-Citryl-CoA. Reaction R01322. No gene is listed for this step.
13) (3S)-Citryl-CoA <=> Oxaloacetate + Acetyl-CoA. Reaction R00354. No gene is listed for this step.

[Coenzyme M biosynthesis (module M00358, partly present)]
1) Phosphoenolpyruvate <=> (2R)-O-Phospho-3-sulfolactate. (2R)-O-Phospho-3-sulfolactate <=> Sulfite + Phosphoenolpyruvate (R07476, EC 4.4.1.19). Catalysed by phosphosulfolactate synthase: BsLM_1140.
2) (2R)-O-Phospho-3-sulfolactate <=> (2R)-3-Sulfolactate. (2R)-O-Phospho-3-sulfolactate + H2O <=> (2R)-3-Sulfolactate + Orthophosphate (R05789, EC 3.1.3.71). Catalysed by 2-phosphosulfolactate phosphatase: BsLM_1139.
3) (2R)-3-Sulfolactate <=> 3-Sulfopyruvate. (2R)-3-Sulfolactate + NAD+ <=> 3-Sulfopyruvate + NADH + H+ (R07136, EC 1.1.1.37). Catalysed by malate dehydrogenase: BsLM_2892.
4) 3-Sulfopyruvate <=> Sulfoacetaldehyde. Reaction R05774. No gene is listed for this step.
5) Sulfoacetaldehyde <=> Coenzyme M. Reaction R09153. No gene is listed for this step.

[Further reactions]
Acetyl-CoA <=> Malonyl-CoA. ATP + Acetyl-CoA + HCO3- <=> ADP + Orthophosphate + Malonyl-CoA (R00742, EC 6.4.1.2). Catalysed by acetyl-CoA carboxylase, biotin carboxylase subunit: BsLM_1935, BsLM_2390; acetyl-CoA carboxylase carboxyl transferase subunit alpha: BsLM_2900; acetyl-CoA carboxylase carboxyl transferase subunit beta: BsLM_2901; acetyl-CoA carboxylase biotin carboxyl carrier protein: BsLM_1934, BsLM_2391.
Propenoyl-CoA <=> Propanoyl-CoA. Propanoyl-CoA + NADP+ <=> Propenoyl-CoA + NADPH + H+ (R00919, EC 1.3.1.-). Catalysed by acrylyl-CoA reductase (NADPH): BsLM_1074.
Propanoyl-CoA <=> (S)-Methylmalonyl-CoA. ATP + Propanoyl-CoA + HCO3- <=> ADP + Orthophosphate + (S)-Methylmalonyl-CoA (R01859, EC 6.4.1.3). Catalysed by propionyl-CoA carboxylase beta subunit: BsLM_2346.
(S)-Methylmalonyl-CoA <=> (R)-Methylmalonyl-CoA. (R)-Methylmalonyl-CoA <=> (S)-Methylmalonyl-CoA (R02765, EC 5.1.99.1). Catalysed by methylmalonyl-CoA/ethylmalonyl-CoA epimerase: BsLM_2347.
Crotonoyl-CoA <=> (S)-3-Hydroxybutanoyl-CoA. (S)-3-Hydroxybutanoyl-CoA <=> Crotonoyl-CoA + H2O (R03026, EC 4.2.1.17). Catalysed by enoyl-CoA hydratase: BsLM_2833.
(S)-3-Hydroxybutanoyl-CoA <=> Acetoacetyl-CoA. (S)-3-Hydroxybutanoyl-CoA + NAD+ <=> Acetoacetyl-CoA + NADH + H+ (R01975, EC 1.1.1.35). Catalysed by 3-hydroxyacyl-CoA dehydrogenase: BsLM_3285.
Acetoacetyl-CoA <=> Acetyl-CoA. 2 Acetyl-CoA <=> CoA + Acetoacetyl-CoA (R00238, EC 2.3.1.16, 2.3.1.9). Catalysed by acetyl-CoA C-acetyltransferase: BsLM_1078, BsLM_2371; acetyl-CoA acyltransferase: BsLM_3284.
Catechol <=> 2-Hydroxymuconate semialdehyde. Catechol + Oxygen <=> 2-Hydroxymuconate semialdehyde (R00816, EC 1.13.11.2). Catalysed by catechol 2,3-dioxygenase: BsLM_0860.
2-Hydroxymuconate <=> gamma-Oxalocrotonate (R03966, EC 5.3.2.6). Catalysed by 4-oxalocrotonate tautomerase: BsLM_3782.
4-Methylcatechol <=> 2-Hydroxy-5-methyl-cis,cis-muconic semialdehyde. 4-Methylcatechol + Oxygen <=> 2-Hydroxy-5-methyl-cis,cis-muconic semialdehyde (R05295, EC 1.13.11.2). Catalysed by catechol 2,3-dioxygenase: BsLM_0860.
2-Hydroxy-5-methyl-cis,cis-muconate <=> 2-Oxo-5-methyl-cis-muconate (R05389, EC 5.3.2.6). Catalysed by 4-oxalocrotonate tautomerase: BsLM_3782.
(2S)-Ethylmalonyl-CoA <=> (2R)-Ethylmalonyl-CoA (R09979, EC 5.1.99.1). Catalysed by methylmalonyl-CoA/ethylmalonyl-CoA epimerase: BsLM_2347.
Oxaloacetate + Acetyl-CoA <=> Citrate. Citrate + CoA <=> Acetyl-CoA + H2O + Oxaloacetate (R00351, EC 2.3.3.1, 2.3.3.5). Catalysed by citrate synthase: BsLM_0984, BsLM_2368, BsLM_2894.
Isocitrate <=> Oxalosuccinate. Isocitrate + NADP+ <=> Oxalosuccinate + NADPH + H+ (R01899, EC 1.1.1.42). Catalysed by isocitrate dehydrogenase: BsLM_2893.
Oxalosuccinate <=> 2-Oxoglutarate. Oxalosuccinate <=> 2-Oxoglutarate + CO2 (R00268, EC 1.1.1.42). Catalysed by isocitrate dehydrogenase: BsLM_2893.
2-Oxoglutarate <=> L-Glutamate. L-Glutamate + NADP+ + H2O <=> 2-Oxoglutarate + Ammonia + NADPH + H+ (R00248, EC 1.4.1.13). Catalysed by glutamate synthase (NADPH) large chain: BsLM_1957; glutamate synthase (NADPH) small chain: BsLM_1956.
5-Aminopentanoate <=> 5-Oxopentanoate. 5-Aminopentanoate + 2-Oxoglutarate <=> 5-Oxopentanoate + L-Glutamate (R02274, EC 2.6.1.48). Catalysed by 4-aminobutyrate aminotransferase / (S)-3-amino-2-methylpropionate transaminase / 5-aminovalerate transaminase: BsLM_0411.
5-Oxopentanoate <=> Glutarate. 5-Oxopentanoate + NAD+ + H2O <=> Glutarate + NADH + H+ (R02401, EC 1.2.1.20). Catalysed by succinate-semialdehyde dehydrogenase / glutarate-semialdehyde dehydrogenase: BsLM_0412.
L-Lysine <=> D-Lysine (R00460, EC 5.1.1.10). Catalysed by amino-acid racemase: BsLM_3449.
Glycine <=> L-Serine. 5,10-Methylenetetrahydrofolate + Glycine + H2O <=> Tetrahydrofolate + L-Serine (R00945, EC 2.1.2.1). Catalysed by glycine hydroxymethyltransferase: BsLM_3717.
Hydroxypyruvate <=> D-Glycerate. D-Glycerate + NAD+ <=> Hydroxypyruvate + NADH + H+ (R01388, EC 1.1.1.81). Catalysed by glyoxylate/hydroxypyruvate/2-ketogluconate reductase: BsLM_3474.
D-Glycerate <=> 2-Phospho-D-glycerate. D-Glycerate + ATP <=> 2-Phospho-D-glycerate + ADP (R08572, EC 2.7.1.165). Catalysed by glycerate 2-kinase: BsLM_4049.
2-Phospho-D-glycerate <=> Phosphoenolpyruvate. 2-Phospho-D-glycerate <=> Phosphoenolpyruvate + H2O (R00658, EC 4.2.1.11). Catalysed by enolase 1/2/3: BsLM_3395.
(3S)-3-Hydroxyadipyl-CoA <=> 3-Oxoadipyl-CoA. (3S)-3-Hydroxyadipyl-CoA + NAD+ <=> 3-Oxoadipyl-CoA + NADH + H+ (R06941, EC 1.1.1.157). Catalysed by 3-hydroxybutyryl-CoA dehydrogenase: BsLM_2370.
3-Oxoadipyl-CoA <=> Succinyl-CoA. Succinyl-CoA + Acetyl-CoA <=> CoA + 3-Oxoadipyl-CoA (R00829, EC 2.3.1.16). Catalysed by acetyl-CoA acyltransferase: BsLM_3284.
Acetate <=> Acetyl-CoA. ATP + Acetate + CoA <=> AMP + Diphosphate + Acetyl-CoA (R00235, EC 6.2.1.1). Catalysed by acetyl-CoA synthetase: BsLM_2940, BsLM_2954.
10-Formyltetrahydrofolate <=> 5,10-Methenyltetrahydrofolate. 5,10-Methenyltetrahydrofolate + H2O <=> 10-Formyltetrahydrofolate + H+ (R01655, EC 3.5.4.9). Catalysed by methylenetetrahydrofolate dehydrogenase (NADP+) / methenyltetrahydrofolate cyclohydrolase: BsLM_2387.
5,10-Methenyltetrahydrofolate <=> 5,10-Methylenetetrahydrofolate. 5,10-Methylenetetrahydrofolate + NADP+ <=> 5,10-Methenyltetrahydrofolate + NADPH (R01220, EC 1.5.1.5). Catalysed by methylenetetrahydrofolate dehydrogenase (NADP+) / methenyltetrahydrofolate cyclohydrolase: BsLM_2387.
5,10-Methylenetetrahydrofolate <=> 5-Methyltetrahydrofolate. 5-Methyltetrahydrofolate + NAD+ <=> 5,10-Methylenetetrahydrofolate + NADH + H+ (R07168, EC 1.5.1.54). Catalysed by methionine synthase / methylenetetrahydrofolate reductase (NADH): BsLM_1146.
L-Aspartate <=> 4-Phospho-L-aspartate. ATP + L-Aspartate <=> ADP + 4-Phospho-L-aspartate (R00480, EC 2.7.2.4). Catalysed by aspartate kinase: BsLM_0399, BsLM_1774, BsLM_2826.
4-Phospho-L-aspartate <=> L-Aspartate 4-semialdehyde. L-Aspartate 4-semialdehyde + Orthophosphate + NADP+ <=> 4-Phospho-L-aspartate + NADPH + H+ (R02291, EC 1.2.1.11). Catalysed by aspartate-semialdehyde dehydrogenase: BsLM_1773.
L-Ribulose 5-phosphate <=> D-Xylulose 5-phosphate (R05850, EC 5.1.3.4). Catalysed by L-ribulose-5-phosphate 4-epimerase: BsLM_2858.
3-Oxopropanoate <=> Acetyl-CoA. 3-Oxopropanoate + CoA + NAD+ <=> Acetyl-CoA + CO2 + NADH + H+ (R00705, EC 1.2.1.18, 1.2.1.27). Catalysed by malonate-semialdehyde dehydrogenase (acetylating) / methylmalonate-semialdehyde dehydrogenase: BsLM_4019.
3-Oxopropanoate <=> Acetyl-CoA. 3-Oxopropanoate + CoA + NADP+ <=> Acetyl-CoA + CO2 + NADPH + H+ (R00706, EC 1.2.1.18). Catalysed by malonate-semialdehyde dehydrogenase (acetylating) / methylmalonate-semialdehyde dehydrogenase: BsLM_4019.
Oxaloacetate <=> Phosphoenolpyruvate. ATP + Oxaloacetate <=> ADP + Phosphoenolpyruvate + CO2 (R00341, EC 4.1.1.49). Catalysed by phosphoenolpyruvate carboxykinase (ATP): BsLM_3042.
Nitrate <=> Nitrite. Nitrate + Hydroquinone <=> Nitrite + Quinone + H2O (R09497, EC 1.7.5.1). Catalysed by nitrate reductase / nitrite oxidoreductase, alpha subunit: BsLM_3756; nitrate reductase / nitrite oxidoreductase, beta subunit: BsLM_3755; nitrate reductase gamma subunit: BsLM_3753.
Acetaldehyde <=> Acetate. Acetaldehyde + NAD+ + H2O <=> Acetate + NADH + H+ (R00710, EC 1.2.1.3). Catalysed by aldehyde dehydrogenase (NAD+): BsLM_2053, BsLM_3830, BsLM_3922, BsLM_4030.
Glycolate <=> Glyoxylate. Glycolate + NADP+ <=> Glyoxylate + NADPH + H+ (R00465, EC 1.1.1.79). Catalysed by glyoxylate/hydroxypyruvate/2-ketogluconate reductase: BsLM_3474.
Glycolate <=> Glyoxylate. Glycolate + Oxygen <=> Glyoxylate + Hydrogen peroxide (R00475, EC 1.1.3.15). Catalysed by glycolate dehydrogenase FAD-linked subunit: BsLM_2848; glycolate dehydrogenase iron-sulfur subunit: BsLM_2849.
Glycolate <=> Glyoxylate. Glycolate + Acceptor <=> Glyoxylate + Reduced acceptor (R00476, EC 1.1.99.14). Catalysed by glycolate dehydrogenase FAD-linked subunit: BsLM_2848; glycolate dehydrogenase iron-sulfur subunit: BsLM_2849.
Pyruvate <=> Phosphoenolpyruvate. ATP + Pyruvate <=> ADP + Phosphoenolpyruvate (R00200, EC 2.7.1.40). Catalysed by pyruvate kinase: BsLM_2898.
Pyruvate <=> Acetyl-CoA. Pyruvate + CoA + NAD+ <=> Acetyl-CoA + CO2 + NADH + H+ (R00209, EC 1.2.1.104). Catalysed by pyruvate dehydrogenase E1 component subunit alpha: BsLM_1551; pyruvate dehydrogenase E1 component subunit beta: BsLM_1552, BsLM_1553; dihydrolipoyl dehydrogenase: BsLM_0845, BsLM_1555, BsLM_2360; pyruvate dehydrogenase E2 component (dihydrolipoyllysine-residue acetyltransferase): BsLM_0844, BsLM_1554.
Succinate semialdehyde <=> Succinate. Succinate semialdehyde + NAD+ + H2O <=> Succinate + NADH + H+ (R00713, EC 1.2.1.16). Catalysed by succinate-semialdehyde dehydrogenase / glutarate-semialdehyde dehydrogenase: BsLM_0412.
Succinate semialdehyde <=> Succinate. Succinate semialdehyde + NADP+ + H2O <=> Succinate + NADPH + H+ (R00714, EC 1.2.1.16, 1.2.1.79). Catalysed by succinate-semialdehyde dehydrogenase / glutarate-semialdehyde dehydrogenase: BsLM_0412.
(S)-3-Hydroxybutanoyl-CoA <=> Acetoacetyl-CoA. (S)-3-Hydroxybutanoyl-CoA + NADP+ <=> Acetoacetyl-CoA + NADPH + H+ (R01976, EC 1.1.1.157). Catalysed by 3-hydroxybutyryl-CoA dehydrogenase: BsLM_2370.
L-Glutamate <=> L-Glutamine. 2 L-Glutamate + NADP+ <=> L-Glutamine + 2-Oxoglutarate + NADPH + H+ (R00114, EC 1.4.1.13). Catalysed by glutamate synthase (NADPH) large chain: BsLM_1957; glutamate synthase (NADPH) small chain: BsLM_1956.
L-Glutamate <=> 2-Oxoglutarate. L-Glutamate + NAD+ + H2O <=> 2-Oxoglutarate + Ammonia + NADH + H+ (R00243, EC 1.4.1.2). Catalysed by glutamate dehydrogenase: BsLM_2242, BsLM_3811.
2-Oxoglutarate <=> Succinyl-CoA. 2-Oxoglutarate + CoA + NAD+ <=> Succinyl-CoA + CO2 + NADH + H+ (R08549, EC 1.2.1.105). Catalysed by 2-oxoglutarate dehydrogenase E1 component: BsLM_2059; dihydrolipoyl dehydrogenase: BsLM_0845, BsLM_1555, BsLM_2360; 2-oxoglutarate dehydrogenase E2 component (dihydrolipoamide succinyltransferase): BsLM_2058.
